Porphyrin and chlorophyll metabolism in Haemophilus influenzae (strain R2866)
Subsystem of Path2Models BMID000000142596, a genome-scale metabolic model of Haemophilus influenzae (strain R2866). It holds 6 reactions and 6 genes.
The model assigns no subsystems; reactions are grouped by the KEGG pathway of their KEGG reaction, so a group may be only a fragment of its pathway. Arrows are two-way because the pipeline did not curate directions.

1. protoheme ferro-lyase (protoporphyrin-forming) (MNXR55401_i), EC 4.99.1.1
   2 H(+) + heme b <=> Fe(2+) + Protoporphyrin  (intracellular)
   Genes: R2866_1240
   KEGG R00310

2. Fe(II):oxygen oxidoreductase (MNXR2250_i), EC 1.16.3.1
   4 H(+) + 4 Fe(2+) + dioxygen <=> 4 Fe(3+) + 2 H2O  (intracellular)
   Genes: R2866_1016 or R2866_1017
   KEGG R00078

3. S-adenosyl-L-methionine:uroporphyrin-III C-methyltransferase (MNXR32574_i), EC 2.1.1.107
   H(+) + 2 S-adenosyl-L-homocysteine + dihydrosirohydrochlorin <=> 2 S-adenosyl-L-methionine + uroporphyrinogen III(8-)  (intracellular)
   Genes: R2866_1697
   KEGG R03194

4. coproporphyrinogen-III:S-adenosyl-L-methionine oxidoreductase(decarboxylating) (MNXR1273_i), EC 1.3.99.22
   2 CO(2) + 2 5'-deoxyadenosine + protoporphyrinogen(2-) + 2 L-methionine zwitterion <=> 2 S-adenosyl-L-methionine + coproporphyrinogen III(4-)  (intracellular)
   Genes: R2866_0110
   KEGG R06895

5. Coproporphyrinogen:oxygen oxidoreductase(decarboxylating) (MNXR1272_i), EC 1.3.3.3
   2 H(+) + dioxygen + coproporphyrinogen III(4-) <=> 2 CO(2) + 2 H2O + protoporphyrinogen(2-)  (intracellular)
   Genes: R2866_0110
   KEGG R03220

6. L-glutamate:tRNA(Glu) ligase (AMP-forming) (MNXR48752_i), EC 6.1.1.17, 6.1.1.24
   ATP + L-glutamate + tRNA(Glu) <=> diphosphate(3-) + AMP + L-glutamyl-tRNA(Glu)  (intracellular)
   Genes: R2866_0308
   KEGG R05578